One subsystem of AGORA2 Salmonella enterica subsp enterica serovar Enteritidis str CHS44, a genome-scale metabolic model of Salmonella enterica subsp enterica serovar Enteritidis str CHS44, version 2.01: 12 reactions and 12 genes.

1. D-2,3-Dikety 4-deoxy-epi-inisitol dehydratase, EC 3.7.1.22
   D-2,3-Diketo 4-deoxy-epi-inositol + H2O → 5-Deoxy glucuronic acid + H+  (cytosol)
   Genes: SEECHS44_RS27385

2. 1-Phosphatidyl-1D-Myo-Inositol-3, 4-Bisphosphate 4-Phosphohydrolase, EC 3.1.3.66
   H2O + 1-phosphatidyl-1D-myo-inositol 3,4-bisphosphate(5-) → 1-phosphatidyl-1D-myo-inositol 3-phosphate(3-) + phosphate  (cytosol)
   Genes: SEECHS44_RS40205

3. Phosphatidylinositol-3, 4, 5-Trisphosphate 3-Phosphatase, EC 3.1.3.67
   H2O + 1-phosphatidyl-1D-myo-inositol 3,4-bisphosphate(5-) → 1-phosphatidyl-1D-myo-inositol 4-phosphate(3-) + phosphate  (cytosol)
   Genes: WP_000106848.1

4. ATP:1-phosphatidyl-1D-myo-inositol-4-phosphate 5-phosphotransferase
   ATP + 1-phosphatidyl-1D-myo-inositol 4-phosphate(3-) ⇌ ADP + H+ + phosphatidylinositol 4,5-bisphosphate  (cytosol)
   Genes: WP_000983569.1

5. Phosphatidylinositol-3,4,5-trisphosphate 3-phosphohydrolase
   H2O + 1-phosphatidyl-1D-myo-inositol 3,4,5-trisphosphate(7-) ⇌ phosphatidylinositol 4,5-bisphosphate + phosphate  (cytosol)
   Genes: WP_000948786.1

6. Inositol-1, 3-Bisphosphate 3-Phosphatase, EC 3.1.3.64
   H2O + 1D-myo-Inositol 1,3-bisphosphate → 1D-myo-inositol 1-phosphate(2-) + phosphate  (cytosol)
   Genes: WP_000106848.1

7. Myo-Inositol 1-Phosphatase, EC 3.1.3.25
   H2O + 1D-myo-inositol 1-phosphate(2-) → myo-inositol + phosphate  (cytosol)
   Genes: SEECHS44_RS34600

8. Inositol-1, 4, 5-Trisphosphate 3-Kinase
   ATP + 1D-myo-inositol 1,4,5-trisphosphate(6-) → ADP + H+ + 1D-myo-inositol 1,3,4,5-tetrakisphosphate(8-)  (cytosol)
   Genes: SEECHS44_RS25200 or WP_000561676.1

9. Inositol-3, 4-Bisphosphate 4-Phosphatase, EC 3.1.3.66
   H2O + 1D-myo-Inositol 3,4-bisphosphate → 1D-myo-inositol 3-phosphate(2-) + phosphate  (cytosol)
   Genes: SEECHS44_RS40205

10. Myo-Inositol 3-Phosphatase, EC 3.1.3.25
   H2O + 1D-myo-inositol 3-phosphate(2-) → myo-inositol + phosphate  (cytosol)
   Genes: SEECHS44_RS34600

11. Myo-Inositol 4-Phosphatase, EC 3.1.3.25
   H2O + 1D-myo-inositol 4-phosphate(2-) → myo-inositol + phosphate  (cytosol)
   Genes: SEECHS44_RS34600

12. myo-Inositol-hexakisphosphate 6-phosphohydrolase
   H2O + myo-inositol hexakisphosphate(12-) ⇌ myo-inositol 1,3,4,5,6-pentakisphosphate(10-) + phosphate  (cytosol)
   Genes: WP_001132983.1 or SEECHS44_RS46855 or SEECHS44_RS26555 or SEECHS44_RS43455

Subsystem: Inositol phosphate metabolism